A KEGG organism pathway
Organism: Lytechinus variegatus (green sea urchin) (Eukaryotes > Animals > other Deuterostomes > Echinoderms) (part 1 of 3)
Projected from a reference pathway through KEGG orthologs, so not all of it need apply to this organism.

Reaction sequence 1
Step 1: Glycine <=> 5-Aminolevulinate. Succinyl-CoA + Glycine <=> 5-Aminolevulinate + CoA + CO2 (R00830, EC 2.3.1.37). Catalysed by 5-aminolevulinate synthase: 121410189, 121410202.
Step 2: 5-Aminolevulinate <=> Porphobilinogen. 2 5-Aminolevulinate <=> Porphobilinogen + 2 H2O (R00036, EC 4.2.1.24). Catalysed by porphobilinogen synthase: alad (121428828).
Step 3: Porphobilinogen <=> Hydroxymethylbilane. 4 Porphobilinogen + H2O <=> Hydroxymethylbilane + 4 Ammonia (R00084, EC 2.5.1.61). Catalysed by hydroxymethylbilane synthase: 121419813, 121419853.
Step 4: Hydroxymethylbilane <=> Uroporphyrinogen III. Hydroxymethylbilane <=> Uroporphyrinogen III + H2O (R03165, EC 4.2.1.75). Catalysed by uroporphyrinogen-III synthase: 121425247.
Step 5: Uroporphyrinogen III <=> Coproporphyrinogen III. Uroporphyrinogen III <=> Coproporphyrinogen III + 4 CO2 (R03197, EC 4.1.1.37). Catalysed by uroporphyrinogen decarboxylase: urod (121423439).
Step 6: Coproporphyrinogen III <=> Protoporphyrinogen IX. Coproporphyrinogen III + Oxygen <=> Protoporphyrinogen IX + 2 CO2 + 2 H2O (R03220, EC 1.3.3.3). Catalysed by coproporphyrinogen III oxidase: cpox (121414225).
Step 7: Protoporphyrinogen IX <=> Protoporphyrin. Protoporphyrinogen IX + 3 Oxygen <=> Protoporphyrin + 3 Hydrogen peroxide (R03222, EC 1.3.3.4). Catalysed by protoporphyrinogen/coproporphyrinogen III oxidase: ppox (121420274).
Step 8: Protoporphyrin <=> Heme. Protoporphyrin + Fe2+ <=> Heme + 2 H+ (R00310, EC 4.98.1.1). Catalysed by protoporphyrin/coproporphyrin ferrochelatase: fech (121411219).

Reaction sequence 2
Step 1: Dimethylallyl diphosphate + Isopentenyl diphosphate <=> Geranyl diphosphate. Dimethylallyl diphosphate + Isopentenyl diphosphate <=> Diphosphate + Geranyl diphosphate (R01658, EC 2.5.1.1). Catalysed by farnesyl diphosphate synthase: 121416881, 121416955; geranylgeranyl diphosphate synthase, type III: ggps1 (121431748).
Step 2: Geranyl diphosphate + Isopentenyl diphosphate <=> trans,trans-Farnesyl diphosphate. Geranyl diphosphate + Isopentenyl diphosphate <=> Diphosphate + trans,trans-Farnesyl diphosphate (R02003, EC 2.5.1.10). Catalysed by farnesyl diphosphate synthase: 121416881, 121416955; geranylgeranyl diphosphate synthase, type III: ggps1.
Step 3: trans,trans-Farnesyl diphosphate + Isopentenyl diphosphate <=> Geranylgeranyl diphosphate. trans,trans-Farnesyl diphosphate + Isopentenyl diphosphate <=> Diphosphate + Geranylgeranyl diphosphate (R02061, EC 2.5.1.29). Catalysed by geranylgeranyl diphosphate synthase, type III: ggps1.

Reaction sequence 3 (genes listed for only part of it)
Step 1: trans,trans-Farnesyl diphosphate <=> Presqualene diphosphate. 2 trans,trans-Farnesyl diphosphate <=> Diphosphate + Presqualene diphosphate (R00702, EC 2.5.1.21). Catalysed by farnesyl-diphosphate farnesyltransferase: fdft1 (121428167).
Step 2: Presqualene diphosphate <=> Squalene. Presqualene diphosphate + NADPH + H+ <=> Diphosphate + Squalene + NADP+ (R02872, EC 2.5.1.21). Catalysed by farnesyl-diphosphate farnesyltransferase: fdft1.
Step 3: Squalene <=> (S)-2,3-Epoxysqualene. Squalene + Oxygen + [Reduced NADPH---hemoprotein reductase] <=> (S)-2,3-Epoxysqualene + [Oxidized NADPH---hemoprotein reductase] + H2O (R02874, EC 1.14.14.17). Catalysed by squalene monooxygenase: sqle (121431345), 121431359.
Step 4: (S)-2,3-Epoxysqualene <=> Lanosterol (R03199, EC 5.4.99.7). Catalysed by lanosterol synthase: lss (121426128).
Step 5: Lanosterol <=> 4,4-Dimethyl-5alpha-cholesta-8,14,24-trien-3beta-ol. Lanosterol + 3 [Reduced NADPH---hemoprotein reductase] + 3 Oxygen <=> 4,4-Dimethyl-5alpha-cholesta-8,14,24-trien-3beta-ol + Formate + 3 [Oxidized NADPH---hemoprotein reductase] + 4 H2O (R05640, EC 1.14.14.154). Catalysed by sterol 14alpha-demethylase: 121413849, 121414019.
Step 6: 4,4-Dimethyl-5alpha-cholesta-8,14,24-trien-3beta-ol <=> 14-Demethyllanosterol. 14-Demethyllanosterol + NADP+ <=> 4,4-Dimethyl-5alpha-cholesta-8,14,24-trien-3beta-ol + NADPH + H+ (R05639, EC 1.3.1.70). Catalysed by Delta14-sterol reductase (lamin-B receptor): 121419382.
Step 7: 14-Demethyllanosterol <=> 4alpha-Methylzymosterol-4-carboxylate. 14-Demethyllanosterol + 6 Ferrocytochrome b5 + 3 Oxygen + 6 H+ <=> 4alpha-Methylzymosterol-4-carboxylate + 6 Ferricytochrome b5 + 4 H2O (R07509, EC 1.14.18.9). Catalysed by methylsterol monooxygenase: 121411425, 121426422, 121426907.
Step 8: 4alpha-Methylzymosterol-4-carboxylate <=> 3-Keto-4-methylzymosterol. 4alpha-Methylzymosterol-4-carboxylate + NADP+ <=> 3-Keto-4-methylzymosterol + NADPH + H+ + CO2 (R07494, EC 1.1.1.170). Catalysed by sterol-4alpha-carboxylate 3-dehydrogenase (decarboxylating): 121415015.
Step 9: 3-Keto-4-methylzymosterol <=> 4alpha-Methylzymosterol. 3-Keto-4-methylzymosterol + NADPH + H+ <=> 4alpha-Methylzymosterol + NADP+ (R07495, EC 1.1.1.270). Catalysed by 17beta-estradiol 17-dehydrogenase / 3beta-hydroxysteroid 3-dehydrogenase: hsd17b7 (121428483).
Step 10: 4alpha-Methylzymosterol <=> 4alpha-Carboxy-5alpha-cholesta-8,24-dien-3beta-ol. 4alpha-Methylzymosterol + 6 Ferrocytochrome b5 + 3 Oxygen + 6 H+ <=> 4alpha-Carboxy-5alpha-cholesta-8,24-dien-3beta-ol + 6 Ferricytochrome b5 + 4 H2O (R12403, EC 1.14.18.9). Catalysed by methylsterol monooxygenase: 121411425, 121426422, 121426907.
Step 11: 4alpha-Carboxy-5alpha-cholesta-8,24-dien-3beta-ol <=> Zymosterone. 4alpha-Carboxy-5alpha-cholesta-8,24-dien-3beta-ol + NADP+ <=> Zymosterone + NADPH + H+ + CO2 (R12404, EC 1.1.1.170). Catalysed by sterol-4alpha-carboxylate 3-dehydrogenase (decarboxylating): 121415015.
Step 12: Zymosterone <=> Zymosterol. Zymosterone + NADPH + H+ <=> Zymosterol + NADP+ (R12405, EC 1.1.1.270). Catalysed by 17beta-estradiol 17-dehydrogenase / 3beta-hydroxysteroid 3-dehydrogenase: hsd17b7.
Step 13: Zymosterol <=> Fecosterol. Reaction R04427. No gene is listed for this step.
Step 14: Fecosterol => Episterol. Reaction R07497. No gene is listed for this step.
Step 15: Episterol <=> 5-Dehydroepisterol. Episterol + 2 Ferrocytochrome b5 + Oxygen + 2 H+ <=> 5-Dehydroepisterol + 2 Ferricytochrome b5 + 2 H2O (R07491, EC 1.14.19.20). Catalysed by Delta7-sterol 5-desaturase: sc5d (121407956), 121431550, 121431726, 121431728, 121431747.
Step 16: 5-Dehydroepisterol <=> Ergosta-5,7,22,24(28)-tetraen-3beta-ol. Reaction R07506. No gene is listed for this step.
Step 17: Ergosta-5,7,22,24(28)-tetraen-3beta-ol <=> Ergosterol. Reaction R05641. No gene is listed for this step.
Step 18: Ergosterol => Vitamin D2. Ergosterol + hn <=> Vitamin D2 (R03677). Non-enzymatic.

Reaction sequence 4 (genes listed for only part of it)
Step 1: D-Ribulose 1,5-bisphosphate <=> 2-Phosphoglycolate + 3-Phospho-D-glycerate. Reaction R03140. No gene is listed for this step.
Step 2: 2-Phosphoglycolate <=> Glycolate. 2-Phosphoglycolate + H2O <=> Glycolate + Orthophosphate (R01334, EC 3.1.3.18). Catalysed by phosphoglycolate phosphatase: 121421933, 121421959.
Step 3: Glycolate + Oxygen <=> Glyoxylate + Hydrogen peroxide (R00475, EC 1.1.3.15). Catalysed by (S)-2-hydroxy-acid oxidase: 121407420, 121407708, 121407709, 121407911, 121407912, 121407933, 121407970, 121408574, 121408853, 121408854, 121409710, 121409751, 121417965, hao1 (121418463), 121423310, 121426629, 121426753, 121429889.
Step 4: Hydrogen peroxide <=> Oxygen. 2 Hydrogen peroxide <=> Oxygen + 2 H2O (R00009, EC 1.11.1.6). Catalysed by catalase: 121405724.
Step 5: From the product of step 3: Glyoxylate + L-Glutamate <=> 2-Oxoglutarate + Glycine. Glycine + 2-Oxoglutarate <=> Glyoxylate + L-Glutamate (R00372, EC 2.6.1.44). Catalysed by alanine-glyoxylate transaminase / (R)-3-amino-2-methylpropionate-pyruvate transaminase: agxt2 (121407395); alanine-glyoxylate transaminase / serine-glyoxylate transaminase / serine-pyruvate transaminase: agxt (121427820).
* Alternative to step 5: Glyoxylate => Glycine. L-Alanine + Glyoxylate <=> Pyruvate + Glycine (R00369, EC 2.6.1.44). Catalysed by alanine-glyoxylate transaminase / (R)-3-amino-2-methylpropionate-pyruvate transaminase: agxt2; alanine-glyoxylate transaminase / serine-glyoxylate transaminase / serine-pyruvate transaminase: agxt.
Step 6: Glycine <=> L-Serine. 5,10-Methylenetetrahydrofolate + Glycine + H2O <=> Tetrahydrofolate + L-Serine (R00945, EC 2.1.2.1). Catalysed by glycine hydroxymethyltransferase: shmt2 (121410741), 121422525.
Step 7: L-Serine + Glyoxylate <=> Hydroxypyruvate + Glycine (R00588, EC 2.6.1.45). Catalysed by alanine-glyoxylate transaminase / serine-glyoxylate transaminase / serine-pyruvate transaminase: agxt.
Step 8: Hydroxypyruvate <=> D-Glycerate. D-Glycerate + NAD+ <=> Hydroxypyruvate + NADH + H+ (R01388, EC 1.1.1.81). Catalysed by glyoxylate/hydroxypyruvate reductase: 121431643, 121431644. Alternatively: D-Glycerate + NADP+ <=> Hydroxypyruvate + NADPH + H+ (R01392, EC 1.1.1.79, 1.1.1.81). Catalysed by glyoxylate/hydroxypyruvate reductase: 121431643, 121431644.
Step 9: D-Glycerate <=> 3-Phospho-D-glycerate. Reaction R01514. No gene is listed for this step.
Step 10: From the product of step 7: Glycine <=> Ammonia. Glycine + Tetrahydrofolate + NAD+ <=> 5,10-Methylenetetrahydrofolate + Ammonia + CO2 + NADH + H+ (R01221, EC 1.4.1.27). Catalysed by glycine cleavage system P protein (glycine dehydrogenase): gldc (121424289); dihydrolipoyl dehydrogenase: dld (121411705); glycine cleavage system T protein (aminomethyltransferase): amt (121410090); glycine cleavage system H protein: gcsh (121408060).

Reaction sequence 5 (genes listed for only part of it)
Step 1: Acetyl-CoA <=> Acetoacetyl-CoA. 2 Acetyl-CoA <=> CoA + Acetoacetyl-CoA (R00238, EC 2.3.1.16, 2.3.1.9). Catalysed by acetyl-CoA C-acetyltransferase: 121413338, 121413393, 121414258; acetyl-CoA acyltransferase 2: 121417419, 121417458; acetyl-CoA acyltransferase: hadhb (121430787); acetyl-CoA acyltransferase 1: 121425989.
Step 2: Acetoacetyl-CoA + Acetyl-CoA <=> (S)-3-Hydroxy-3-methylglutaryl-CoA. (S)-3-Hydroxy-3-methylglutaryl-CoA + CoA <=> Acetyl-CoA + H2O + Acetoacetyl-CoA (R01978, EC 2.3.3.10). Catalysed by hydroxymethylglutaryl-CoA synthase: hmgcs1 (121423602).
Step 3: (S)-3-Hydroxy-3-methylglutaryl-CoA <=> (R)-Mevalonate. (R)-Mevalonate + CoA + 2 NADP+ <=> (S)-3-Hydroxy-3-methylglutaryl-CoA + 2 NADPH + 2 H+ (R02082, EC 1.1.1.34). Catalysed by hydroxymethylglutaryl-CoA reductase (NADPH): hmgcr (121416227).
Step 4: (R)-Mevalonate <=> (R)-5-Phosphomevalonate. Reaction R02245. No gene is listed for this step.
Step 5: (R)-5-Phosphomevalonate <=> (R)-5-Diphosphomevalonate. ATP + (R)-5-Phosphomevalonate <=> ADP + (R)-5-Diphosphomevalonate (R03245, EC 2.7.4.2). Catalysed by phosphomevalonate kinase: 121415025.
Step 6: (R)-5-Diphosphomevalonate <=> Isopentenyl diphosphate. ATP + (R)-5-Diphosphomevalonate <=> ADP + Orthophosphate + Isopentenyl diphosphate + CO2 (R01121, EC 4.1.1.33). Catalysed by diphosphomevalonate decarboxylase: 121407587, 121407787.
Step 7: Isopentenyl diphosphate <=> Dimethylallyl diphosphate (R01123, EC 5.3.3.2). Catalysed by isopentenyl-diphosphate Delta-isomerase: 121426206.

Reaction sequence 6 (genes listed for only part of it)
Step 1: Ammonia <=> L-Glutamine. ATP + L-Glutamate + Ammonia <=> ADP + Orthophosphate + L-Glutamine (R00253, EC 6.3.1.2). Catalysed by glutamine synthetase: glul (121429138).
Step 2: L-Glutamine <=> Carbamoyl phosphate. 2 ATP + L-Glutamine + HCO3- + H2O <=> 2 ADP + Orthophosphate + L-Glutamate + Carbamoyl phosphate (R00575, EC 6.3.5.5). Catalysed by carbamoyl-phosphate synthase / aspartate carbamoyltransferase / dihydroorotase: 121430499, 121430504.
Step 3: Carbamoyl phosphate <=> L-Citrulline. Carbamoyl phosphate + L-Ornithine <=> Orthophosphate + L-Citrulline (R01398, EC 2.1.3.3). Catalysed by ornithine carbamoyltransferase: 121414164, 121414165.
Step 4: L-Citrulline <=> N-(L-Arginino)succinate. ATP + L-Citrulline + L-Aspartate <=> AMP + Diphosphate + N-(L-Arginino)succinate (R01954, EC 6.3.4.5). Catalysed by argininosuccinate synthase: ass1 (121428509).
Step 5: N-(L-Arginino)succinate <=> L-Arginine. N-(L-Arginino)succinate <=> Fumarate + L-Arginine (R01086, EC 4.3.2.1). Catalysed by argininosuccinate lyase: asl (121409125).
Step 6: L-Arginine <=> CO2 + Ammonia. Reaction R13308. No gene is listed for this step.

Reaction sequence 7 (genes listed for only part of it)
Step 1: Acetyl-CoA + Oxaloacetate <=> Citrate. Citrate + CoA <=> Acetyl-CoA + H2O + Oxaloacetate (R00351, EC 2.3.3.1). Catalysed by citrate synthase: cs (121426108).
Step 2: Citrate <=> cis-Aconitate. Citrate <=> cis-Aconitate + H2O (R01325, EC 4.2.1.3). Catalysed by aconitate hydratase: aco1 (121410397), aco2 (121422352).
Step 3: cis-Aconitate <=> Isocitrate. Isocitrate <=> cis-Aconitate + H2O (R01900, EC 4.2.1.3). Catalysed by aconitate hydratase: aco1, aco2.
Step 4: Isocitrate <=> Glyoxylate. Reaction R00479. No gene is listed for this step.
Step 5: Acetyl-CoA + Glyoxylate => (S)-Malate. Reaction R00472 or R00473 then R10612. No gene is listed for this step.
Step 6: (S)-Malate <=> Oxaloacetate. (S)-Malate + NAD+ <=> Oxaloacetate + NADH + H+ (R00342, EC 1.1.1.37). Catalysed by malate dehydrogenase: mdh1 (121419249); malate dehydrogenase: 121408419, 121408482.

Further reactions
* Obtusifoliol <=> 4alpha-Methyl-5alpha-ergosta-8,14,24(28)-trien-3beta-ol. Obtusifoliol + 3 [Reduced NADPH---hemoprotein reductase] + 3 Oxygen <=> 4alpha-Methyl-5alpha-ergosta-8,14,24(28)-trien-3beta-ol + Formate + 3 [Oxidized NADPH---hemoprotein reductase] + 4 H2O (R05731, EC 1.14.14.154). Catalysed by sterol 14alpha-demethylase: 121413849, 121414019.
* 4alpha-Methylfecosterol <=> 24-Methylenelophenol (R07484, EC 5.3.3.5). Catalysed by cholestenol Delta-isomerase: ebp (121411597).
* Delta7-Avenasterol <=> 5-Dehydroavenasterol. Delta7-Avenasterol + 2 Ferrocytochrome b5 + Oxygen + 2 H+ <=> 5-Dehydroavenasterol + 2 Ferricytochrome b5 + 2 H2O (R07486, EC 1.14.19.20). Catalysed by Delta7-sterol 5-desaturase: sc5d, 121431550, 121431726, 121431728, 121431747.
* 5-Dehydroavenasterol <=> Isofucosterol (R07487, EC 1.3.1.21). Catalysed by 7-dehydrocholesterol reductase: 121422238.
* Isofucosterol <=> beta-Sitosterol. Isofucosterol + NADPH + H+ <=> beta-Sitosterol + NADP+ (R07488, EC 1.3.1.-). Catalysed by Delta24-sterol reductase: dhcr24 (121424011).
* 5-Dehydroepisterol <=> 24-Methylenecholesterol (R07492, EC 1.3.1.21). Catalysed by 7-dehydrocholesterol reductase: 121422238.
* 24-Methylenecholesterol <=> Campesterol. 24-Methylenecholesterol + NADPH + H+ <=> Campesterol + NADP+ (R07493, EC 1.3.1.-). Catalysed by Delta24-sterol reductase: dhcr24.
* OPC8-CoA <=> trans-2-Enoyl-OPC8-CoA. OPC8-CoA + FAD <=> trans-2-Enoyl-OPC8-CoA + FADH2 (R07888, EC 1.3.3.6). Catalysed by acyl-CoA oxidase: 121409265, 121409266, 121410280, acox1 (121429041).
* 3-Oxo-OPC8-CoA <=> OPC6-CoA. OPC6-CoA + Acetyl-CoA <=> CoA + 3-Oxo-OPC8-CoA (R07891, EC 2.3.1.16). Catalysed by acetyl-CoA acyltransferase 1: 121425989.
* OPC6-CoA <=> trans-2-Enoyl-OPC6-CoA. OPC6-CoA + FAD <=> trans-2-Enoyl-OPC6-CoA + FADH2 (R07892, EC 1.3.3.6). Catalysed by acyl-CoA oxidase: 121409265, 121409266, 121410280, acox1.
* 3-Oxo-OPC6-CoA <=> OPC4-CoA. OPC4-CoA + Acetyl-CoA <=> CoA + 3-Oxo-OPC6-CoA (R07895, EC 2.3.1.16). Catalysed by acetyl-CoA acyltransferase 1: 121425989.
* OPC4-CoA <=> trans-2-Enoyl-OPC4-CoA. OPC4-CoA + FAD <=> trans-2-Enoyl-OPC4-CoA + FADH2 (R07896, EC 1.3.3.6). Catalysed by acyl-CoA oxidase: 121409265, 121409266, 121410280, acox1.
* 3-Oxo-OPC4-CoA <=> (+)-7-Isojasmonic acid CoA. (+)-7-Isojasmonic acid CoA + Acetyl-CoA <=> CoA + 3-Oxo-OPC4-CoA (R07899, EC 2.3.1.16). Catalysed by acetyl-CoA acyltransferase 1: 121425989.
* 4-Coumarate <=> p-Coumaroyl-CoA. ATP + 4-Coumarate + CoA <=> AMP + Diphosphate + p-Coumaroyl-CoA (R01616, EC 6.2.1.12). Catalysed by 4-coumarate--CoA ligase: 121430930.
* Caffeoyl-CoA <=> Feruloyl-CoA. S-Adenosyl-L-methionine + Caffeoyl-CoA <=> S-Adenosyl-L-homocysteine + Feruloyl-CoA (R01942, EC 2.1.1.104). Catalysed by caffeoyl-CoA O-methyltransferase: 121421701.
* 2,3-Dimethyl-5-phytylquinol <=> gamma-Tocopherol (R07502, EC 5.5.1.24). Catalysed by tocopherol cyclase: 121409600.
* 2-Methyl-6-phytylquinol <=> delta-Tocopherol (R07503, EC 5.5.1.24). Catalysed by tocopherol cyclase: 121409600.
* 6-Geranylgeranyl-2,3-dimethylbenzene-1,4-diol <=> gamma-Tocotrienol. gamma-Tocotrienol <=> 6-Geranylgeranyl-2,3-dimethylbenzene-1,4-diol (R10624, EC 5.5.1.24). Catalysed by tocopherol cyclase: 121409600.
* 6-Geranylgeranyl-2-methylbenzene-1,4-diol <=> delta-Tocotrienol. delta-Tocotrienol <=> 6-Geranylgeranyl-2-methylbenzene-1,4-diol (R10623, EC 5.5.1.24). Catalysed by tocopherol cyclase: 121409600.
* Isopentenyl phosphate <=> Isopentenyl diphosphate. ATP + Isopentenyl phosphate <=> ADP + Isopentenyl diphosphate (R10093, EC 2.7.4.26). Catalysed by isopentenyl phosphate kinase: 121406506, 121418599.
* 3-Methyl-2-oxobutanoic acid <=> L-Valine. L-Valine + 2-Oxoglutarate <=> 3-Methyl-2-oxobutanoic acid + L-Glutamate (R01214, EC 2.6.1.42). Catalysed by branched-chain amino acid aminotransferase: 121422063, 121422143.
* (S)-3-Methyl-2-oxopentanoic acid <=> L-Isoleucine. L-Isoleucine + 2-Oxoglutarate <=> (S)-3-Methyl-2-oxopentanoic acid + L-Glutamate (R02199, EC 2.6.1.42). Catalysed by branched-chain amino acid aminotransferase: 121422063, 121422143.
* L-Glutamate <=> L-Glutamyl-tRNA(Glu). tRNA(Glu) + L-Glutamate + ATP <=> L-Glutamyl-tRNA(Glu) + Diphosphate + AMP (R05578, EC 6.1.1.17). Catalysed by glutamyl-tRNA synthetase: ears2 (121429648); bifunctional glutamyl/prolyl-tRNA synthetase: 121419182.
* Riboflavin <=> FMN. ATP + Riboflavin <=> ADP + FMN (R00549, EC 2.7.1.26). Catalysed by riboflavin kinase: rfk (121411245).
* FMN <=> FAD. ATP + FMN <=> Diphosphate + FAD (R00161, EC 2.7.7.2). Catalysed by FAD synthetase: 121422000, 121422117.
* 4-Hydroxybenzoate + all-trans-Polyprenyl diphosphate <=> 4-Hydroxy-3-polyprenylbenzoate. all-trans-Polyprenyl diphosphate + 4-Hydroxybenzoate <=> 4-Hydroxy-3-polyprenylbenzoate + Diphosphate (R05000, EC 2.5.1.39). Catalysed by 4-hydroxybenzoate polyprenyltransferase: coq2 (121413804).
* 2-Methoxy-6-all-trans-polyprenyl-1,4-benzoquinol <=> 5-Methoxy-2-methyl-3-(all-trans-polyprenyl)benzene-1,4-diol. S-Adenosyl-L-methionine + 2-Methoxy-6-all-trans-polyprenyl-1,4-benzoquinol <=> S-Adenosyl-L-homocysteine + 5-Methoxy-2-methyl-3-(all-trans-polyprenyl)benzene-1,4-diol (R09737, EC 2.1.1.201). Catalysed by 2-methoxy-6-polyprenyl-1,4-benzoquinol methylase: 121408441, 121408501.
* (22S)-22-Hydroxycampest-4-en-3-one <=> 22alpha-Hydroxy-5alpha-campestan-3-one. (22S)-22-Hydroxycampest-4-en-3-one + NADPH + H+ <=> 22alpha-Hydroxy-5alpha-campestan-3-one + NADP+ (R07447, EC 1.3.1.22). Catalysed by steroid 5-alpha-reductase: 121430659.
* D-Fructose 6-phosphate <=> D-Mannose 6-phosphate. D-Mannose 6-phosphate <=> D-Fructose 6-phosphate (R00772, EC 5.3.1.8). Catalysed by mannose-6-phosphate isomerase: mpi (121429951).
* D-Mannose 6-phosphate <=> D-Mannose 1-phosphate (R01818, EC 5.4.2.8). Catalysed by phosphomannomutase: 121422382, 121422808.
* D-Mannose 1-phosphate <=> GDP-mannose. GTP + D-Mannose 1-phosphate <=> Diphosphate + GDP-mannose (R00885, EC 2.7.7.13). Catalysed by mannose-1-phosphate guanylyltransferase: gmppb (121411810), gmppa (121423370).
* L-Methionine <=> S-Adenosyl-L-methionine. Orthophosphate + Diphosphate + S-Adenosyl-L-methionine <=> ATP + L-Methionine + H2O (R00177, EC 2.5.1.6). Catalysed by S-adenosylmethionine synthetase: 121407775, 121408780, 121419148, 121432020.
* L-Tryptophan <=> Tryptamine. L-Tryptophan <=> Tryptamine + CO2 (R00685, EC 4.1.1.105, 4.1.1.28). Catalysed by aromatic-L-amino-acid/L-tryptophan decarboxylase: 121408386, 121408390, 121412830, 121412854.
* Amylose <=> Starch (R02110, EC 2.4.1.18). Catalysed by 1,4-alpha-glucan branching enzyme: 121417537, 121417552.
* L-Aspartate <=> beta-Alanine. L-Aspartate <=> beta-Alanine + CO2 (R00489, EC 4.1.1.11, 4.1.1.15). Catalysed by glutamate decarboxylase: 121410783; sulfinoalanine decarboxylase / aspartate 1-decarboxylase: 121411646, 121431264.
* Phenylpyruvate <=> L-Phenylalanine. L-Phenylalanine + 2-Oxoglutarate <=> Phenylpyruvate + L-Glutamate (R00694, EC 2.6.1.1, 2.6.1.5). Catalysed by tyrosine aminotransferase: tat (121408260); aspartate aminotransferase, cytoplasmic: got1 (121424959); aspartate aminotransferase, mitochondrial: got2 (121408316); bifunctional aspartate aminotransferase and glutamate/aspartate-prephenate aminotransferase: 121410834.
* Prephenate <=> L-Arogenate. Oxaloacetate + L-Arogenate <=> L-Aspartate + Prephenate (R01731, EC 2.6.1.78). Catalysed by bifunctional aspartate aminotransferase and glutamate/aspartate-prephenate aminotransferase: 121410834.
* O-Acetyl-L-serine + Hydrogen sulfide <=> L-Cysteine. O-Acetyl-L-serine + Hydrogen sulfide <=> L-Cysteine + Acetate (R00897, EC 2.5.1.47). Catalysed by cysteine synthase: 121419147.
* 24-Methylenecholesterol <=> 24-epi-Campesterol. 24-Methylenecholesterol + NADPH + H+ <=> 24-epi-Campesterol + NADP+ (R11096, EC 1.3.1.-). Catalysed by Delta24-sterol reductase: dhcr24.
* Campest-4-en-3-one <=> 5alpha-Campestan-3-one. Campest-4-en-3-one + NADPH + H+ <=> 5alpha-Campestan-3-one + NADP+ (R07429, EC 1.3.1.22). Catalysed by steroid 5-alpha-reductase: 121430659.
* trans,trans-Farnesyl diphosphate <=> ditrans,polycis-Polyprenyl diphosphate. trans,trans-Farnesyl diphosphate + n Isopentenyl diphosphate <=> ditrans,polycis-Polyprenyl diphosphate + n Diphosphate (R05556, EC 2.5.1.87). Catalysed by ditrans,polycis-polyprenyl diphosphate synthase: 121413749, 121414126; dehydrodolichyl diphosphate syntase complex subunit NUS1: nus1 (121413430).
* trans,trans-Farnesyl diphosphate <=> all-trans-Decaprenyl diphosphate. trans,trans-Farnesyl diphosphate + 7 Isopentenyl diphosphate <=> all-trans-Decaprenyl diphosphate + 7 Diphosphate (R09249, EC 2.5.1.91). Catalysed by decaprenyl-diphosphate synthase subunit 1: pdss1 (121411776); decaprenyl-diphosphate synthase subunit 2: 121412608, 121412620.
* trans,trans-Farnesyl diphosphate <=> S-Farnesyl protein. trans,trans-Farnesyl diphosphate + Protein-cysteine <=> S-Farnesyl protein + Diphosphate (R09844, EC 2.5.1.58). Catalysed by protein farnesyltransferase subunit beta: 121418711; protein farnesyltransferase/geranylgeranyltransferase type-1 subunit alpha: 121425075, 121425572.
* S-Farnesyl protein <=> Protein C-terminal S-farnesyl-L-cysteine. S-Farnesyl protein + H2O <=> Protein C-terminal S-farnesyl-L-cysteine + Peptide (R09845, EC 3.4.24.84). Catalysed by STE24 endopeptidase: zmpste24 (121414330); intramembrane prenyl-peptidase: rce1 (121418233).
* Protein C-terminal S-farnesyl-L-cysteine <=> Protein C-terminal S-farnesyl-L-cysteine methyl ester. S-Adenosyl-L-methionine + Protein C-terminal S-farnesyl-L-cysteine <=> S-Adenosyl-L-homocysteine + Protein C-terminal S-farnesyl-L-cysteine methyl ester (R04496, EC 2.1.1.100). Catalysed by protein-S-isoprenylcysteine O-methyltransferase: icmt (121427671).
* Farnesylcysteine <=> 2-trans,6-trans-Farnesal. Farnesylcysteine + Oxygen + H2O <=> 2-trans,6-trans-Farnesal + L-Cysteine + Hydrogen peroxide (R09562, EC 1.8.3.5, 1.8.3.6). Catalysed by prenylcysteine oxidase / farnesylcysteine lyase: 121417156.
* Lanosterol <=> 4,4-Dimethyl-5alpha-cholesta-8,14,24-trien-3beta-ol. Lanosterol + 6 Reduced ferredoxin + 6 H+ + 3 Oxygen <=> 4,4-Dimethyl-5alpha-cholesta-8,14,24-trien-3beta-ol + Formate + 6 Oxidized ferredoxin + 4 H2O (R12323, EC 1.14.15.36). Catalysed by sterol 14alpha-demethylase: 121413849, 121414019.
* Zymosterol <=> 5alpha-Cholest-8-en-3beta-ol. Zymosterol + NADPH + H+ <=> 5alpha-Cholest-8-en-3beta-ol + NADP+ (R07498, EC 1.3.1.72). Catalysed by Delta24-sterol reductase: dhcr24.
* Acyl-carrier protein + Malonyl-CoA <=> Malonyl-[acyl-carrier protein]. Malonyl-CoA + Acyl-carrier protein <=> CoA + Malonyl-[acyl-carrier protein] (R01626, EC 2.3.1.39). Catalysed by [acyl-carrier-protein] S-malonyltransferase: mcat (121407948).
* Acetyl-CoA + Oxaloacetate <=> Citrate. ATP + Citrate + CoA <=> ADP + Orthophosphate + Acetyl-CoA + Oxaloacetate (R00352, EC 2.3.3.8). Catalysed by ATP citrate (pro-S)-lyase: 121425947, 121426102, 121428901.
* Acetyl-CoA <=> Malonyl-CoA. ATP + Acetyl-CoA + HCO3- <=> ADP + Orthophosphate + Malonyl-CoA (R00742, EC 6.4.1.2). Catalysed by acetyl-CoA carboxylase / biotin carboxylase 1: 121406051.
* Acetaldehyde <=> Acetate. Acetaldehyde + NAD+ + H2O <=> Acetate + NADH + H+ (R00710, EC 1.2.1.3). Catalysed by aldehyde dehydrogenase (NAD+): aldh16a1 (121405906), 121417280, 121417406, 121417408, 121417673, 121423422, 121423431; aldehyde dehydrogenase family 9 member A1: 121429090, 121429151; aldehyde dehydrogenase family 7 member A1: 121416086, 121416193.
* Acetate <=> Acetyl-CoA. ATP + Acetate + CoA <=> AMP + Diphosphate + Acetyl-CoA (R00235, EC 6.2.1.1). Catalysed by acetyl-CoA synthetase: acss1 (121419208), 121430860.
* Propanoyl-CoA + Acetyl-CoA <=> 2-Methylacetoacetyl-CoA. Propanoyl-CoA + Acetyl-CoA <=> CoA + 2-Methylacetoacetyl-CoA (R00927, EC 2.3.1.16). Catalysed by acetyl-CoA acyltransferase 2: 121417419, 121417458; acetyl-CoA acyltransferase: hadhb; acetyl-CoA acyltransferase 1: 121425989.
* cis-beta-D-Glucosyl-2-hydroxycinnamate <=> cis-2-Hydroxycinnamate. cis-beta-D-Glucosyl-2-hydroxycinnamate + H2O <=> cis-2-Hydroxycinnamate + D-Glucose (R04998, EC 3.2.1.21). Catalysed by beta-glucosidase: 121415450, 121416194.
* trans-Cinnamate <=> Cinnamoyl-CoA. ATP + trans-Cinnamate + CoA <=> AMP + Diphosphate + Cinnamoyl-CoA (R02255, EC 6.2.1.12). Catalysed by 4-coumarate--CoA ligase: 121430930.

This pathway is Biosynthesis of secondary metabolites - Lytechinus variegatus (green sea urchin).
KEGG pathway lvg01110
Class: Pathway map
